# Phosphotransferase system (PTS) - Pasteurella multocida subsp. multocida Pm70
KEGG pathway pmu02060
Organism: Pasteurella multocida subsp. multocida Pm70 (Prokaryotes > Bacteria > other Gammaproteobacteria > Pasteurella)
Projected from a reference pathway through KEGG orthologs, so not all of it need apply to this organism.
Class: Environmental Information Processing > Membrane transport

The phosphoenolpyruvate (PEP)-dependent phosphotransferase system (PTS) is a major mechanism used by bacteria for uptake of carbohydrates, particularly hexoses, hexitols, and disaccharides, where the source of energy is from PEP. The PTS consists of two general components, enzyme I (EI) and histidine phosphocarrier protein (HPr), and of membrane-bound sugar specific permeases (enzymes II). Each enzyme II (EII) complex consists of one or two hydrophobic integral membrane domains (domains C and D) and two hydrophilic domains (domains A and B). EII complexes may exist as distinct proteins or as a single multidomain protein. The PTS catalyzes the uptake of carbohydrates and their conversion into their respective phosphoesters during transport. There are four successive phosphoryl transfers in the PTS. Initial autophosphorylation of EI, using PEP as a substrate, is followed by transfer of the phosphoryl group from EI to HPr. EIIA catalyzes the self-phosphoryl transfer from HPr after which the phosphoryl group is transferred to histidine or cysteine residues of EIIB. The sugar is transported through the membrane-bound EIIC and is phosphorylated by the appropriate sugar-specific EIIB.

Interactions and regulation (reference wiring, genes placed by orthology)
Key: -> activation, -| inhibition, => induced expression, =| repressed expression, --- binding, -+- dissociation, ..> indirect effect, -/- lost interaction, ... state change.
ptsI -> ptsH (phosphorylation)
ptsH -> the complex of crr + ptsG; PM0876 [nagE]; crr; ptsB; the complex of PM1575 [murP] + crr; ptmA; the complex of ptnD + ptnC + PM0834 [manX]; the complex of PM1970 [srlE] + PM1969 [srlB] + PM1971 [srlA]; the complex of PM0764 [ulaB] + PM0765 [ulaC] (phosphorylation)
The complex of crr + ptsG is linked to D-Glucose 6-phosphate (relation type not given)
The complex of ptnD + ptnC + PM0834 [manX] is linked to D-Mannose 6-phosphate (relation type not given)
PM0876 [nagE] is linked to N-Acetyl-D-glucosamine 6-phosphate (relation type not given)
crr is linked to Maltose 6'-phosphate/D-Glucose 6-phosphate (relation type not given)
ptsB is linked to Sucrose 6-phosphate (relation type not given)
crr is linked to Arbutin 6-phosphate/Salicin 6-phosphate/6-Phospho-beta-D-glucosyl-(1,4)-D-glucose (relation type not given)
The complex of PM1575 [murP] + crr is linked to N-Acetylmuramic acid 6-phosphate (relation type not given)
crr is linked to alpha,alpha'-Trehalose 6-phosphate (relation type not given)
The complex of PM1970 [srlE] + PM1969 [srlB] + PM1971 [srlA] is linked to Sorbitol 6-phosphate (relation type not given)
ptmA is linked to D-Mannitol 1-phosphate (relation type not given)
The complex of PM0764 [ulaB] + PM0765 [ulaC] is linked to L-Ascorbate 6-phosphate (relation type not given)
ptsI -> fruB/ptsH (phosphorylation)
D-Glucose is linked to the complex of crr + ptsG (relation type not given)
D-Mannose is linked to the complex of ptnD + ptnC + PM0834 [manX] (relation type not given)
fruK is linked to beta-D-Fructose 1,6-bisphosphate (relation type not given)
N-Acetyl-D-glucosamine is linked to PM0876 [nagE] (relation type not given)
Maltose/D-Glucose is linked to crr (relation type not given)
Sucrose is linked to ptsB (relation type not given)
Arbutin/Salicin/Cellobiose is linked to crr (relation type not given)
Nitrogen is linked to ptsN (relation type not given)
alpha,alpha-Trehalose is linked to crr (relation type not given)
N-Acetylmuramate is linked to the complex of PM1575 [murP] + crr (relation type not given)
D-Sorbitol is linked to the complex of PM1970 [srlE] + PM1969 [srlB] + PM1971 [srlA] (relation type not given)
Mannitol is linked to ptmA (relation type not given)
Ascorbate is linked to the complex of PM0764 [ulaB] + PM0765 [ulaC] (relation type not given)

Genes
ptsI (PM0897): PtsI [K08483; EC 2.7.3.9]
ptsH (PM0898): PtsH [K02784]
crr (PM0896): Crr [K02777; EC 2.7.1.-]
ptsG (PM1752): PtsG [K02779; EC 2.7.1.199]
PM0876: unknown [K02804; EC 2.7.1.193]
ptsB (PM1846): PtsB [K02810; EC 2.7.1.211]
PM1575: unknown [K11192; EC 2.7.1.192]
ptmA (PM1061): PtmA [K02800; EC 2.7.1.197]
PM0834: unknown [K02794; EC 2.7.1.191]
ptnC (PM0833): PtnC [K02795]
ptnD (PM0832): PtnD [K02796]
PM1969: unknown [K02781; EC 2.7.1.198]
PM1970: unknown [K02782; EC 2.7.1.198]
PM1971: unknown [K02783]
PM0765: unknown [K02821; EC 2.7.1.194]
PM0764: unknown [K02822, K03475; EC 2.7.1.194]
fruB (PM1797): FruB [K11183; EC 2.7.1.202]
fruK (PM1796): FruK [K00882; EC 2.7.1.56]
ptsN (PM0170): PtsN [K02806; EC 2.7.1.-]
